AGORA2 Salmonella enterica subsp enterica serovar Typhi str ST0208: Pyrimidine synthesis
Organism: Salmonella enterica subsp enterica serovar Typhi str ST0208
23 reactions and 22 genes.

1. Carbamoyl-Phosphate Synthase (Glutamine-Hydrolysing) (CBPS), EC 6.3.5.5
   2 ATP + L-glutamine + H2O + Bicarbonate -> 2 ADP + Carbamoyl phosphate + L-glutamate + 2 H+ + phosphate  (cytosol)
   Genes: 1176487.3.3793_4.peg or 1176487.3.4642_1.peg

2. aspartate carbamoyltransferase (ASPCT), EC 2.1.3.2
   L-aspartate + Carbamoyl phosphate -> N-Carbamoyl-L-aspartate + H+ + phosphate  (cytosol)
   Genes: 1176487.3.2991_5.peg

3. Dihydroorotase (DHORTS), EC 3.5.2.3
   (S)-dihydroorotate + H2O <-> N-Carbamoyl-L-aspartate + H+  (cytosol)
   Genes: 1176487.3.3846_6.peg

4. CTP Synthase (Glutamine) (CTPS2), EC 6.3.4.2
   ATP + L-glutamine + H2O + UTP -> ADP + CTP + L-glutamate + 2 H+ + phosphate  (cytosol)
   Genes: 1176487.3.4421_19.peg

5. dihydoorotic acid dehydrogenase (quinone8) (DHORD2), EC 1.3.5.2
   (S)-dihydroorotate + Ubiquinone-8 -> Orotate + Ubiquinol-8  (cytosol)
   Genes: 1176487.3.2583_12.peg

6. Orotidine-5-phosphate pyrophosphate phosphoribosyltransferase (OROTPT), EC 2.4.2.10
   Orotate + 5-Phospho-alpha-D-ribose 1-diphosphate -> Orotidine 5-phosphate + Diphosphate  (cytosol)
   Genes: 1176487.3.1663_13.peg

7. Orotidine-5-Phosphate Decarboxylase (OMPDC), EC 4.1.1.23
   H+ + Orotidine 5-phosphate -> CO2 + UMP  (cytosol)
   Genes: 1176487.3.3390_14.peg

8. dihydroorotic acid (menaquinone-8) (DHORD5), EC 1.3.5.2
   (S)-dihydroorotate + Menaquinone 8 -> Menaquinol 8 + Orotate  (cytosol)
   Genes: 1176487.3.2583_12.peg

9. Uridine Kinase (ATP:Uridine) (URIK1), EC 2.7.1.213, 2.7.1.48
   ATP + Uridine -> ADP + H+ + UMP  (cytosol)
   Genes: Y3W_RS0107790 or WP_000132082.1 or (WP_001763972.1 or Y3W_RS0122435)

10. cytidine kinase (dCTP:Cytidine) (URIK10), EC 2.7.1.48
   Cytidine + dCTP -> CMP + dCDP + H+  (cytosol)
   Genes: Y3W_RS0107790 or (WP_001763972.1 or Y3W_RS0122435)

11. cytidine kinase (dUTP:Cytidine) (URIK11), EC 2.7.1.48
   Cytidine + dUTP -> CMP + dUDP + H+  (cytosol)
   Genes: Y3W_RS0107790 or (Y3W_RS0122435 or WP_001763972.1)

12. cytidine kinase (dATP:Cytidine) (URIK12), EC 2.7.1.48
   Cytidine + dATP -> CMP + dADP + H+  (cytosol)
   Genes: Y3W_RS0107790 or (WP_001763972.1 or Y3W_RS0122435)

13. cytidine kinase (dGTP:Cytidine) (URIK13), EC 2.7.1.48
   Cytidine + dGTP -> CMP + dGDP + H+  (cytosol)
   Genes: Y3W_RS0107790 or (Y3W_RS0122435 or WP_001763972.1)

14. cytidine kinase (dTTP:Cytidine) (URIK14), EC 2.7.1.48
   Cytidine + dTTP -> CMP + dTDP + H+  (cytosol)
   Genes: Y3W_RS0107790 or (WP_001763972.1 or Y3W_RS0122435)

15. uridine kinase (GTP:Uridine) (URIK2), EC 2.7.1.48
   GTP + Uridine -> GDP + H+ + UMP  (cytosol)
   Genes: Y3W_RS0107790 or WP_000132082.1 or (WP_001763972.1 or Y3W_RS0122435)

16. uridine kinase (ITP:Uridine) (URIK3), EC 2.7.1.48
   ITP(3-) + Uridine -> H+ + IDP(3-) + UMP  (cytosol)
   Genes: Y3W_RS0107790 or WP_000132082.1 or (Y3W_RS0122435 or WP_001763972.1)

17. uridine kinase (UTP:Uridine) (URIK4), EC 2.7.1.48
   Uridine + UTP -> H+ + UDP + UMP  (cytosol)
   Genes: Y3W_RS0107790 or (WP_001763972.1 or Y3W_RS0122435)

18. uridine kinase (dCTP:Uridine) (URIK5), EC 2.7.1.48
   dCTP + Uridine -> dCDP + H+ + UMP  (cytosol)
   Genes: Y3W_RS0107790 or (WP_001763972.1 or Y3W_RS0122435)

19. uridine kinase (dUTP:Uridine) (URIK6), EC 2.7.1.48
   dUTP + Uridine -> dUDP + H+ + UMP  (cytosol)
   Genes: Y3W_RS0107790 or (WP_001763972.1 or Y3W_RS0122435)

20. uridine kinase (dATP:Uridine) (URIK7), EC 2.7.1.48
   dATP + Uridine -> dADP + H+ + UMP  (cytosol)
   Genes: Y3W_RS0107790 or (Y3W_RS0122435 or WP_001763972.1)

21. uridine kinase (dGTP:Uridine) (URIK8), EC 2.7.1.48
   dGTP + Uridine -> dGDP + H+ + UMP  (cytosol)
   Genes: Y3W_RS0107790 or (Y3W_RS0122435 or WP_001763972.1)

22. uridine kinase (dTTP:Uridine) (URIK9), EC 2.7.1.48
   dTTP + Uridine -> dTDP + H+ + UMP  (cytosol)
   Genes: Y3W_RS0107790 or (Y3W_RS0122435 or WP_001763972.1)

23. yUMP synthetase (YUMPS), EC 4.2.1.70
   alpha-D-Ribose 5-phosphate + uracil <-> H2O + Pseudouridine 5-phosphate  (cytosol)
   Genes: (Y3W_RS0112555 and Y3W_RS0120825) or (Y3W_RS0113445 and Y3W_RS0103615 and (WP_000079130.1 or Y3W_RS0118895) and Y3W_RS0117005 and Y3W_RS0107440 and (WP_000846324.1 or Y3W_RS0106335))

Genes: 1176487.3.2991_5.peg, 1176487.3.3793_4.peg, 1176487.3.4642_1.peg, 1176487.3.4421_19.peg, 1176487.3.2583_12.peg, 1176487.3.3846_6.peg, 1176487.3.3390_14.peg, 1176487.3.1663_13.peg, Y3W_RS0107790, WP_000132082.1, WP_001763972.1, Y3W_RS0122435, Y3W_RS0112555, Y3W_RS0120825, Y3W_RS0113445, Y3W_RS0103615, WP_000079130.1, Y3W_RS0118895, Y3W_RS0117005, Y3W_RS0107440, WP_000846324.1, Y3W_RS0106335